Biosynthesis of secondary metabolites - Peterkaempfera podocarpi (part 1 of 2)
KEGG pathway ppod01110
Organism: Peterkaempfera podocarpi (Prokaryotes > Bacteria > Actinomycetota > Peterkaempfera)
Genes are placed on KEGG's reference pathway by orthology. The organism may not use every step.
Only part of this genome's gene assignments is listed here.
Class: Pathway map

Valine/isoleucine biosynthesis, pyruvate => valine / 2-oxobutanoate => isoleucine (module M00019, complete in this genome)
1) Pyruvate <=> (S)-2-Acetolactate. (S)-2-Acetolactate + CO2 <=> 2 Pyruvate (R00226, EC 2.2.1.6). Catalysed by acetolactate synthase I/II/III large subunit: AB0761_13815; acetolactate synthase I/III small subunit: ilvN (AB0761_13810).
2) (S)-2-Acetolactate <=> 3-Hydroxy-3-methyl-2-oxobutanoic acid (R05071, EC 1.1.1.86). Catalysed by ketol-acid reductoisomerase: ilvC (AB0761_13805).
3) 3-Hydroxy-3-methyl-2-oxobutanoic acid <=> (R)-2,3-Dihydroxy-3-methylbutanoate. (R)-2,3-Dihydroxy-3-methylbutanoate + NADP+ <=> 3-Hydroxy-3-methyl-2-oxobutanoic acid + NADPH + H+ (R04440, EC 1.1.1.86). Catalysed by ketol-acid reductoisomerase: ilvC.
- Alternative to steps 2-3: (S)-2-Acetolactate => (R)-2,3-Dihydroxy-3-methylbutanoate. (R)-2,3-Dihydroxy-3-methylbutanoate + NADP+ <=> (S)-2-Acetolactate + NADPH + H+ (R04439, EC 1.1.1.86). Catalysed by ketol-acid reductoisomerase: ilvC.
4) (R)-2,3-Dihydroxy-3-methylbutanoate <=> 3-Methyl-2-oxobutanoic acid. (R)-2,3-Dihydroxy-3-methylbutanoate <=> 3-Methyl-2-oxobutanoic acid + H2O (R04441, EC 4.2.1.9). Catalysed by dihydroxy-acid dehydratase: ilvD (AB0761_17360).
5) 3-Methyl-2-oxobutanoic acid <=> L-Valine. L-Valine + 2-Oxoglutarate <=> 3-Methyl-2-oxobutanoic acid + L-Glutamate (R01214, EC 2.6.1.42). Catalysed by branched-chain amino acid aminotransferase: AB0761_13780.
6) New starting compound: 2-Oxobutanoate <=> (S)-2-Aceto-2-hydroxybutanoate. Pyruvate + 2-Oxobutanoate <=> (S)-2-Aceto-2-hydroxybutanoate + CO2 (R08648, EC 2.2.1.6). Catalysed by acetolactate synthase I/II/III large subunit: AB0761_13815; acetolactate synthase I/III small subunit: ilvN.
7) (S)-2-Aceto-2-hydroxybutanoate <=> (R)-3-Hydroxy-3-methyl-2-oxopentanoate (R05069, EC 1.1.1.86). Catalysed by ketol-acid reductoisomerase: ilvC.
8) (R)-3-Hydroxy-3-methyl-2-oxopentanoate <=> (R)-2,3-Dihydroxy-3-methylpentanoate. (R)-2,3-Dihydroxy-3-methylpentanoate + NADP+ <=> (R)-3-Hydroxy-3-methyl-2-oxopentanoate + NADPH + H+ (R05068, EC 1.1.1.86). Catalysed by ketol-acid reductoisomerase: ilvC.
9) (R)-2,3-Dihydroxy-3-methylpentanoate <=> (S)-3-Methyl-2-oxopentanoic acid. (R)-2,3-Dihydroxy-3-methylpentanoate <=> (S)-3-Methyl-2-oxopentanoic acid + H2O (R05070, EC 4.2.1.9). Catalysed by dihydroxy-acid dehydratase: ilvD.
10) (S)-3-Methyl-2-oxopentanoic acid <=> L-Isoleucine. L-Isoleucine + 2-Oxoglutarate <=> (S)-3-Methyl-2-oxopentanoic acid + L-Glutamate (R02199, EC 2.6.1.42). Catalysed by branched-chain amino acid aminotransferase: AB0761_13780.

C5 isoprenoid biosynthesis, non-mevalonate pathway (module M00096, complete in this genome)
1) D-Glyceraldehyde 3-phosphate + Pyruvate <=> 1-Deoxy-D-xylulose 5-phosphate. Pyruvate + D-Glyceraldehyde 3-phosphate <=> 1-Deoxy-D-xylulose 5-phosphate + CO2 (R05636, EC 2.2.1.7). Catalysed by 1-deoxy-D-xylulose-5-phosphate synthase: dxs (AB0761_30540).
2) 1-Deoxy-D-xylulose 5-phosphate <=> 2-C-Methyl-D-erythritol 4-phosphate. 2-C-Methyl-D-erythritol 4-phosphate + NADP+ <=> 1-Deoxy-D-xylulose 5-phosphate + NADPH + H+ (R05688, EC 1.1.1.267). Catalysed by 1-deoxy-D-xylulose-5-phosphate reductoisomerase: dxr (AB0761_13175).
3) 2-C-Methyl-D-erythritol 4-phosphate <=> 4-(Cytidine 5'-diphospho)-2-C-methyl-D-erythritol. Reaction R05633.
4) 4-(Cytidine 5'-diphospho)-2-C-methyl-D-erythritol <=> 2-Phospho-4-(cytidine 5'-diphospho)-2-C-methyl-D-erythritol. Reaction R05634.
5) 2-Phospho-4-(cytidine 5'-diphospho)-2-C-methyl-D-erythritol <=> 2-C-Methyl-D-erythritol 2,4-cyclodiphosphate. 2-Phospho-4-(cytidine 5'-diphospho)-2-C-methyl-D-erythritol <=> 2-C-Methyl-D-erythritol 2,4-cyclodiphosphate + CMP (R05637, EC 4.6.1.12). Catalysed by 2-C-methyl-D-erythritol 2,4-cyclodiphosphate synthase: ispF (AB0761_21015).
6) 2-C-Methyl-D-erythritol 2,4-cyclodiphosphate <=> 1-Hydroxy-2-methyl-2-butenyl 4-diphosphate. 2-C-Methyl-D-erythritol 2,4-cyclodiphosphate + 2 Reduced ferredoxin <=> 1-Hydroxy-2-methyl-2-butenyl 4-diphosphate + H2O + 2 Oxidized ferredoxin (R08689, EC 1.17.7.1). Catalysed by (E)-4-hydroxy-3-methylbut-2-enyl-diphosphate synthase: ispG (AB0761_13165), ispG (AB0761_30535). Alternatively: 1-Hydroxy-2-methyl-2-butenyl 4-diphosphate + H2O + Oxidized flavodoxin <=> 2-C-Methyl-D-erythritol 2,4-cyclodiphosphate + Reduced flavodoxin (R10859, EC 1.17.7.3). Catalysed by (E)-4-hydroxy-3-methylbut-2-enyl-diphosphate synthase: ispG.
7) 1-Hydroxy-2-methyl-2-butenyl 4-diphosphate <=> Isopentenyl diphosphate. Reaction R05884.
8) Isopentenyl diphosphate <=> Dimethylallyl diphosphate (R01123, EC 5.3.3.2). Catalysed by isopentenyl-diphosphate Delta-isomerase: idi (AB0761_30460).

Lycopene biosynthesis, geranylgeranyl-PP => lycopene (module M00097, complete in this genome)
1) Geranylgeranyl diphosphate <=> Prephytoene diphosphate. 2 Geranylgeranyl diphosphate <=> Diphosphate + Prephytoene diphosphate (R02065, EC 2.5.1.32). Catalysed by 15-cis-phytoene synthase: hpnD (AB0761_30505).
2) Prephytoene diphosphate <=> 15-cis-Phytoene. Prephytoene diphosphate <=> Diphosphate + 15-cis-Phytoene (R04218, EC 2.5.1.32). Catalysed by 15-cis-phytoene synthase: hpnD.
3) 15-cis-Phytoene <=> 15,9'-dicis-Phytofluene. Reaction R09653.
4) 15,9'-dicis-Phytofluene <=> 9,15,9'-tricis-zeta-Carotene. Reaction R09654.
5) 9,15,9'-tricis-zeta-Carotene <=> 9,9'-dicis-zeta-Carotene. Reaction R09655.
6) 9,9'-dicis-zeta-Carotene <=> 7,9,9'-tricis-Neurosporene. Reaction R09656.
7) 7,9,9'-tricis-Neurosporene <=> 7,9,7',9'-tetracis-Lycopene. Reaction R09658.
8) 7,9,7',9'-tetracis-Lycopene <=> Lycopene. Reaction R07512.
9) From the product of step 2: 15-cis-Phytoene <=> all-trans-Phytofluene. 15-cis-Phytoene + Acceptor <=> all-trans-Phytofluene + Reduced acceptor (R09692, EC 1.3.99.28, 1.3.99.29, 1.3.99.31). Catalysed by phytoene desaturase: crtI (AB0761_05740).
10) all-trans-Phytofluene <=> all-trans-zeta-Carotene. all-trans-Phytofluene + Acceptor <=> all-trans-zeta-Carotene + Reduced acceptor (R04787, EC 1.3.99.28, 1.3.99.29, 1.3.99.31). Catalysed by phytoene desaturase: crtI.
11) all-trans-zeta-Carotene <=> all-trans-Neurosporene. all-trans-zeta-Carotene + Reduced acceptor + Oxygen <=> all-trans-Neurosporene + 2 H2O + Acceptor (R04798, EC 1.3.99.26, 1.3.99.28, 1.3.99.31). Catalysed by phytoene desaturase: crtI.
12) all-trans-Neurosporene <=> Lycopene. all-trans-Neurosporene + Reduced acceptor + Oxygen <=> Lycopene + Acceptor + 2 H2O (R04800, EC 1.3.99.26, 1.3.99.31). Catalysed by phytoene desaturase: crtI.

Histidine biosynthesis, PRPP => histidine (module M00026, complete in this genome)
1) 5-Phospho-alpha-D-ribose 1-diphosphate <=> 1-(5-Phospho-D-ribosyl)-ATP. 1-(5-Phospho-D-ribosyl)-ATP + Diphosphate <=> ATP + 5-Phospho-alpha-D-ribose 1-diphosphate (R01071, EC 2.4.2.17). Catalysed by ATP phosphoribosyltransferase: hisG (AB0761_07555).
2) 1-(5-Phospho-D-ribosyl)-ATP <=> Phosphoribosyl-AMP. Reaction R04035.
3) Phosphoribosyl-AMP <=> 5-(5-Phospho-D-ribosylaminoformimino)-1-(5-phosphoribosyl)-imidazole-4-carboxamide. Phosphoribosyl-AMP + H2O <=> 5-(5-Phospho-D-ribosylaminoformimino)-1-(5-phosphoribosyl)-imidazole-4-carboxamide (R04037, EC 3.5.4.19). Catalysed by phosphoribosyl-AMP cyclohydrolase: hisI (AB0761_29225).
4) 5-(5-Phospho-D-ribosylaminoformimino)-1-(5-phosphoribosyl)-imidazole-4-carboxamide <=> N-(5'-Phospho-D-1'-ribulosylformimino)-5-amino-1-(5''-phospho-D-ribosyl)-4-imidazolecarboxamide. Reaction R04640.
5) N-(5'-Phospho-D-1'-ribulosylformimino)-5-amino-1-(5''-phospho-D-ribosyl)-4-imidazolecarboxamide <=> D-erythro-1-(Imidazol-4-yl)glycerol 3-phosphate. N-(5'-Phospho-D-1'-ribulosylformimino)-5-amino-1-(5''-phospho-D-ribosyl)-4-imidazolecarboxamide + L-Glutamine <=> D-erythro-1-(Imidazol-4-yl)glycerol 3-phosphate + 1-(5'-Phosphoribosyl)-5-amino-4-imidazolecarboxamide + L-Glutamate (R04558, EC 4.3.2.10). Catalysed by imidazole glycerol-phosphate synthase subunit HisF: hisF (AB0761_29210); imidazole glycerol-phosphate synthase subunit HisH: hisH (AB0761_29195).
6) D-erythro-1-(Imidazol-4-yl)glycerol 3-phosphate <=> 3-(Imidazol-4-yl)-2-oxopropyl phosphate. Reaction R03457.
7) 3-(Imidazol-4-yl)-2-oxopropyl phosphate <=> L-Histidinol phosphate. Reaction R03243.
8) L-Histidinol phosphate <=> L-Histidinol. Reaction R03013.
9) L-Histidinol <=> L-Histidinal. L-Histidinol + NAD+ <=> L-Histidinal + NADH + H+ (R03012, EC 1.1.1.23). Catalysed by histidinol dehydrogenase: hisD (AB0761_29175).
10) L-Histidinal <=> L-Histidine. L-Histidinal + H2O + NAD+ <=> L-Histidine + NADH + H+ (R01163, EC 1.1.1.23). Catalysed by histidinol dehydrogenase: hisD.

Leucine biosynthesis, 2-oxoisovalerate => 2-oxoisocaproate (module M00432, complete in this genome)
1) 3-Methyl-2-oxobutanoic acid + Acetyl-CoA <=> alpha-Isopropylmalate. alpha-Isopropylmalate + CoA <=> Acetyl-CoA + 3-Methyl-2-oxobutanoic acid + H2O (R01213, EC 2.3.3.13). Catalysed by 2-isopropylmalate synthase: cimA (AB0761_13775), cimA (AB0761_17840).
2) alpha-Isopropylmalate <=> (2R,3S)-3-Isopropylmalate. alpha-Isopropylmalate <=> 2-Isopropylmaleate + H2O (R03968, EC 4.2.1.33). Catalysed by 3-isopropylmalate/(R)-2-methylmalate dehydratase large subunit: leuC (AB0761_13680); 3-isopropylmalate/(R)-2-methylmalate dehydratase small subunit: leuD (AB0761_13675). Then: (2R,3S)-3-Isopropylmalate <=> 2-Isopropylmaleate + H2O (R04001, EC 4.2.1.33). Catalysed by 3-isopropylmalate/(R)-2-methylmalate dehydratase large subunit: leuC; 3-isopropylmalate/(R)-2-methylmalate dehydratase small subunit: leuD.
3) (2R,3S)-3-Isopropylmalate => 4-Methyl-2-oxopentanoate. Reaction R04426 then R01652.

Siroheme biosynthesis, glutamyl-tRNA => siroheme (module M00846, partly present)
1) L-Glutamyl-tRNA(Glu) <=> (S)-4-Amino-5-oxopentanoate. Reaction R04109.
2) (S)-4-Amino-5-oxopentanoate <=> 5-Aminolevulinate. Reaction R02272.
3) 5-Aminolevulinate <=> Porphobilinogen. 2 5-Aminolevulinate <=> Porphobilinogen + 2 H2O (R00036, EC 4.2.1.24). Catalysed by porphobilinogen synthase: hemB (AB0761_17215).
4) Porphobilinogen <=> Hydroxymethylbilane. 4 Porphobilinogen + H2O <=> Hydroxymethylbilane + 4 Ammonia (R00084, EC 2.5.1.61). Catalysed by hydroxymethylbilane synthase: hemC (AB0761_09555), hemC (AB0761_17225).
5) Hydroxymethylbilane <=> Uroporphyrinogen III. Reaction R03165.
6) Uroporphyrinogen III <=> Precorrin 2. 2 S-Adenosyl-L-methionine + Uroporphyrinogen III <=> 2 S-Adenosyl-L-homocysteine + Precorrin 2 (R03194, EC 2.1.1.107). Catalysed by uroporphyrin-III C-methyltransferase / precorrin-2 dehydrogenase / sirohydrochlorin ferrochelatase: cobA (AB0761_08165).
7) Precorrin 2 <=> Sirohydrochlorin. Precorrin 2 + NAD+ <=> Sirohydrochlorin + NADH + H+ (R03947, EC 1.3.1.76). Catalysed by uroporphyrin-III C-methyltransferase / precorrin-2 dehydrogenase / sirohydrochlorin ferrochelatase: cobA.
8) Sirohydrochlorin <=> Siroheme. Siroheme + 2 H+ <=> Fe2+ + Sirohydrochlorin (R02864, EC 4.99.1.4). Catalysed by uroporphyrin-III C-methyltransferase / precorrin-2 dehydrogenase / sirohydrochlorin ferrochelatase: cobA.

Glyoxylate cycle (module M00012, partly present)
1) Acetyl-CoA + Oxaloacetate <=> Citrate. Citrate + CoA <=> Acetyl-CoA + H2O + Oxaloacetate (R00351, EC 2.3.3.1). Catalysed by citrate synthase: AB0761_21445.
2) Citrate <=> cis-Aconitate. Citrate <=> cis-Aconitate + H2O (R01325, EC 4.2.1.3). Catalysed by aconitate hydratase A / 2-methylisocitrate dehydratase: acnA (AB0761_12075).
3) cis-Aconitate <=> Isocitrate. Isocitrate <=> cis-Aconitate + H2O (R01900, EC 4.2.1.3). Catalysed by aconitate hydratase A / 2-methylisocitrate dehydratase: acnA.
4) Isocitrate <=> Glyoxylate. Reaction R00479.
5) Acetyl-CoA + Glyoxylate <=> (S)-Malate. (S)-Malate + CoA <=> Acetyl-CoA + H2O + Glyoxylate (R00472, EC 2.3.3.9). Catalysed by malate synthase: aceB (AB0761_29855).
6) (S)-Malate <=> Oxaloacetate. Reaction R00342.

Trehalose biosynthesis, D-glucose-1P => trehalose (module M00565, partly present)
1) D-Glucose 1-phosphate <=> ADP-glucose. ATP + D-Glucose 1-phosphate <=> Diphosphate + ADP-glucose (R00948, EC 2.7.7.27). Catalysed by glucose-1-phosphate adenylyltransferase: glgC (AB0761_08900).
2) ADP-glucose <=> Amylose. Reaction R02421.
3) Amylose <=> Starch (R02110, EC 2.4.1.18). Catalysed by 1,4-alpha-glucan branching enzyme: glgB (AB0761_14055).
4) Starch <=> Maltodextrin. Starch + n H2O <=> (n+1) Maltodextrin (R11261, EC 3.2.1.68). Catalysed by isoamylase: glgX (AB0761_14010), glgX (AB0761_29445).
5) Maltodextrin <=> 1-alpha-D-[(1->4)-alpha-D-Glucosyl](n-1)-alpha-D-glucopyranoside (R01824, EC 5.4.99.15). Catalysed by (1->4)-alpha-D-glucan 1-alpha-D-glucosylmutase: treY (AB0761_29440).
6) 1-alpha-D-[(1->4)-alpha-D-Glucosyl](n-1)-alpha-D-glucopyranoside <=> alpha,alpha-Trehalose. Reaction R11256.

Heme biosynthesis, animals and fungi, glycine => heme (module M00868, partly present)
1) Glycine <=> 5-Aminolevulinate. Reaction R00830.
2) 5-Aminolevulinate <=> Porphobilinogen. Reaction R00036 (hemB), as in step 3 of module M00846.
3) Porphobilinogen <=> Hydroxymethylbilane. Reaction R00084 (hemC), as in step 4 of module M00846.
4) Hydroxymethylbilane <=> Uroporphyrinogen III. Reaction R03165.
5) Uroporphyrinogen III <=> Coproporphyrinogen III. Uroporphyrinogen III <=> Coproporphyrinogen III + 4 CO2 (R03197, EC 4.1.1.37). Catalysed by uroporphyrinogen decarboxylase: hemE (AB0761_11940).
6) Coproporphyrinogen III <=> Protoporphyrinogen IX. Reaction R03220.
7) Protoporphyrinogen IX <=> Protoporphyrin. Protoporphyrinogen IX + 3 Oxygen <=> Protoporphyrin + 3 Hydrogen peroxide (R03222, EC 1.3.3.4). Catalysed by protoporphyrinogen/coproporphyrinogen III oxidase: hemG (AB0761_11930).
8) Protoporphyrin <=> Heme. Reaction R00310.

Pantothenate biosynthesis, valine/L-aspartate => pantothenate (module M00119, partly present)
1) L-Valine <=> 3-Methyl-2-oxobutanoic acid. Reaction R01214 (AB0761_13780), as in step 5 of module M00019.
2) 3-Methyl-2-oxobutanoic acid <=> 2-Dehydropantoate. 5,10-Methylenetetrahydrofolate + 3-Methyl-2-oxobutanoic acid + H2O <=> Tetrahydrofolate + 2-Dehydropantoate (R01226, EC 2.1.2.11). Catalysed by 3-methyl-2-oxobutanoate hydroxymethyltransferase: panB (AB0761_27730).
3) 2-Dehydropantoate <=> (R)-Pantoate. Reaction R02472.
4) New starting compound: L-Aspartate <=> beta-Alanine. Reaction R00489.
5) (R)-Pantoate + beta-Alanine <=> Pantothenate. ATP + (R)-Pantoate + beta-Alanine <=> AMP + Diphosphate + Pantothenate (R02473, EC 6.3.2.1). Catalysed by pantoate--beta-alanine ligase: panC (AB0761_17515).

Ergothioneine biosynthesis, bacteria, histidine => ergothioneine (module M01062, partly present)
1) L-Glutamate + L-Cysteine => gamma-L-Glutamyl-L-cysteine. ATP + L-Glutamate + L-Cysteine <=> ADP + Orthophosphate + gamma-L-Glutamyl-L-cysteine (R00894, EC 6.3.2.2). Catalysed by glutamate---cysteine ligase: egtA (AB0761_30865).
2) New starting compound: L-Histidine => Hercynine. L-Histidine + 3 S-Adenosyl-L-methionine + H+ <=> Hercynine + 3 S-Adenosyl-L-homocysteine (R01169, EC 2.1.1.44). Catalysed by L-histidine Nalpha-methyltransferase: egtD (AB0761_30880).
3) gamma-L-Glutamyl-L-cysteine + Hercynine => gamma-L-Glutamyl-S-(hercyn-2-yl)-L-cysteine S-oxide. Hercynine + gamma-L-Glutamyl-L-cysteine + Oxygen <=> gamma-L-Glutamyl-S-(hercyn-2-yl)-L-cysteine S-oxide + H2O (R11013, EC 1.14.99.50). Catalysed by gamma-glutamyl hercynylcysteine S-oxide synthase: egtB (AB0761_30870).
4) gamma-L-Glutamyl-S-(hercyn-2-yl)-L-cysteine S-oxide => S-(Hercyn-2-yl)-L-cysteine S-oxide. gamma-L-Glutamyl-S-(hercyn-2-yl)-L-cysteine S-oxide + H2O <=> S-(Hercyn-2-yl)-L-cysteine S-oxide + L-Glutamate (R11021, EC 3.5.1.118). Catalysed by gamma-glutamyl hercynylcysteine S-oxide hydrolase: egtC (AB0761_30875).
5) S-(Hercyn-2-yl)-L-cysteine S-oxide => Ergothioneine. Reaction R11023.

Ornithine-ammonia cycle (module M00978, partly present)
1) Ammonia <=> L-Glutamine. Reaction R00253.
2) L-Glutamine <=> Carbamoyl phosphate. 2 ATP + L-Glutamine + HCO3- + H2O <=> 2 ADP + Orthophosphate + L-Glutamate + Carbamoyl phosphate (R00575, EC 6.3.5.5). Catalysed by carbamoyl-phosphate synthase large subunit: carB (AB0761_07735); carbamoyl-phosphate synthase small subunit: carA (AB0761_07740).
3) Carbamoyl phosphate <=> L-Citrulline. Carbamoyl phosphate + L-Ornithine <=> Orthophosphate + L-Citrulline (R01398, EC 2.1.3.3). Catalysed by ornithine carbamoyltransferase: argF (AB0761_12090).
4) L-Citrulline <=> N-(L-Arginino)succinate. Reaction R01954.
5) N-(L-Arginino)succinate <=> L-Arginine. N-(L-Arginino)succinate <=> Fumarate + L-Arginine (R01086, EC 4.3.2.1). Catalysed by argininosuccinate lyase: argH (AB0761_08225).
6) L-Arginine <=> CO2 + Ammonia. Reaction R13308.

Further reactions
- 7,9,12-Octaketide intermediate 1 <=> 7,9,12-Octaketide intermediate 2. 7,9,12-Octaketide intermediate 1 + NADPH + H+ <=> 7,9,12-Octaketide intermediate 2 + NADP+ (R09262, EC 1.1.1.-). Catalysed by ketoreductase: AB0761_17710.
- 18-Carbamoyl-3,5,7,9,11,13,15,17-octaoxooctadecanoyl-[acp] <=> C-9 Reduced nonaketamide. 18-Carbamoyl-3,5,7,9,11,13,15,17-octaoxooctadecanoyl-[acp] + NADPH + H+ <=> C-9 Reduced nonaketamide + NADP+ (R06642, EC 1.1.1.-). Catalysed by ketoreductase: AB0761_17710.
- 7,9,12-Decaketide intermediate 1 <=> 7,9,12-Decaketide intermediate 2. 7,9,12-Decaketide intermediate 1 + NADPH + H+ <=> 7,9,12-Decaketide intermediate 2 + NADP+ (R09263, EC 1.1.1.-). Catalysed by ketoreductase: AB0761_17710.
- 3-Oxo-OPC8-CoA <=> OPC6-CoA. OPC6-CoA + Acetyl-CoA <=> CoA + 3-Oxo-OPC8-CoA (R07891, EC 2.3.1.16). Catalysed by acetyl-CoA acyltransferase: AB0761_03695.
- 3-Oxo-OPC6-CoA <=> OPC4-CoA. OPC4-CoA + Acetyl-CoA <=> CoA + 3-Oxo-OPC6-CoA (R07895, EC 2.3.1.16). Catalysed by acetyl-CoA acyltransferase: AB0761_03695.
- 3-Oxo-OPC4-CoA <=> (+)-7-Isojasmonic acid CoA. (+)-7-Isojasmonic acid CoA + Acetyl-CoA <=> CoA + 3-Oxo-OPC4-CoA (R07899, EC 2.3.1.16). Catalysed by acetyl-CoA acyltransferase: AB0761_03695.
- Acetyl-CoA <=> Acetoacetyl-CoA. 2 Acetyl-CoA <=> CoA + Acetoacetyl-CoA (R00238, EC 2.3.1.16, 2.3.1.9). Catalysed by acetyl-CoA C-acetyltransferase: AB0761_15915; acetyl-CoA acyltransferase: AB0761_03695.
- Glycine <=> L-Serine. 5,10-Methylenetetrahydrofolate + Glycine + H2O <=> Tetrahydrofolate + L-Serine (R00945, EC 2.1.2.1). Catalysed by glycine hydroxymethyltransferase: glyA (AB0761_13970), glyA (AB0761_14325), glyA (AB0761_22680).
- Glycine <=> Ammonia. Glycine + Tetrahydrofolate + NAD+ <=> 5,10-Methylenetetrahydrofolate + Ammonia + CO2 + NADH + H+ (R01221, EC 1.4.1.27). Catalysed by glycine cleavage system P protein (glycine dehydrogenase): gcvP (AB0761_31730); dihydrolipoyl dehydrogenase: lpdA (AB0761_16585), lpdA (AB0761_28390); glycine cleavage system T protein (aminomethyltransferase): gcvT (AB0761_13960); glycine cleavage system H protein: gcvH (AB0761_13965).
- GTP <=> 2,5-Diamino-6-(5-phospho-D-ribosylamino)pyrimidin-4(3H)-one. GTP + 4 H2O <=> Formate + 2,5-Diamino-6-(5-phospho-D-ribosylamino)pyrimidin-4(3H)-one + 2 Orthophosphate (R00425, EC 3.5.4.25). Catalysed by GTP cyclohydrolase II: ribA (AB0761_35780).
- 5-Amino-6-(1-D-ribitylamino)uracil + L-3,4-Dihydroxybutan-2-one 4-phosphate <=> 6,7-Dimethyl-8-(D-ribityl)lumazine. 5-Amino-6-(1-D-ribitylamino)uracil + L-3,4-Dihydroxybutan-2-one 4-phosphate <=> 6,7-Dimethyl-8-(D-ribityl)lumazine + 2 H2O + Orthophosphate (R04457, EC 2.5.1.78). Catalysed by 6,7-dimethyl-8-ribityllumazine synthase: ribH (AB0761_07565).
- 4-Hydroxybenzoate + all-trans-Polyprenyl diphosphate <=> 4-Hydroxy-3-polyprenylbenzoate. all-trans-Polyprenyl diphosphate + 4-Hydroxybenzoate <=> 4-Hydroxy-3-polyprenylbenzoate + Diphosphate (R05000, EC 2.5.1.39). Catalysed by 4-hydroxybenzoate polyprenyltransferase: mqnP (AB0761_17095).
- D-Mannose 6-phosphate <=> D-Mannose 1-phosphate (R01818, EC 5.4.2.8). Catalysed by phosphomannomutase: AB0761_22980, AB0761_23345.
- Validoxylamine A <=> Validamycin A. Validoxylamine A + UDP-glucose <=> Validamycin A + UDP (R11241, EC 2.4.1.338). Catalysed by validoxylamine A glucosyltransferase: AB0761_29575.
- Indoleglycerol phosphate <=> Indole. Indoleglycerol phosphate <=> Indole + D-Glyceraldehyde 3-phosphate (R02340, EC 4.2.1.20). Catalysed by tryptophan synthase alpha chain: trpA (AB0761_29260).
- L-Methionine <=> S-Adenosyl-L-methionine. Orthophosphate + Diphosphate + S-Adenosyl-L-methionine <=> ATP + L-Methionine + H2O (R00177, EC 2.5.1.6). Catalysed by S-adenosylmethionine synthetase: metK (AB0761_07700).
- (2S,4S)-4-Hydroxy-2,3,4,5-tetrahydrodipicolinate <=> 2,3,4,5-Tetrahydrodipicolinate. 2,3,4,5-Tetrahydrodipicolinate + NAD+ + H2O <=> (2S,4S)-4-Hydroxy-2,3,4,5-tetrahydrodipicolinate + NADH + H+ (R04198, EC 1.17.1.8). Catalysed by 4-hydroxy-tetrahydrodipicolinate reductase: dapB (AB0761_13025).
- (2S,4S)-4-Hydroxy-2,3,4,5-tetrahydrodipicolinate <=> 2,3,4,5-Tetrahydrodipicolinate. 2,3,4,5-Tetrahydrodipicolinate + NADP+ + H2O <=> (2S,4S)-4-Hydroxy-2,3,4,5-tetrahydrodipicolinate + NADPH + H+ (R04199, EC 1.17.1.8). Catalysed by 4-hydroxy-tetrahydrodipicolinate reductase: dapB.
- LL-2,6-Diaminoheptanedioate <=> meso-2,6-Diaminoheptanedioate (R02735, EC 5.1.1.7). Catalysed by diaminopimelate epimerase: dapF (AB0761_12695).
- 2-Dehydro-3-deoxy-D-arabino-heptonate 7-phosphate <=> 3-Dehydroquinate. 2-Dehydro-3-deoxy-D-arabino-heptonate 7-phosphate <=> 3-Dehydroquinate + Orthophosphate (R03083, EC 4.2.3.4). Catalysed by 3-dehydroquinate synthase: aroB (AB0761_07795).
- 3-Dehydroquinate <=> 3-Dehydroshikimate. 3-Dehydroquinate <=> 3-Dehydroshikimate + H2O (R03084, EC 4.2.1.10). Catalysed by 3-dehydroquinate dehydratase II: aroQ (AB0761_07790).
- Shikimate 3-phosphate <=> 5-O-(1-Carboxyvinyl)-3-phosphoshikimate. Phosphoenolpyruvate + Shikimate 3-phosphate <=> Orthophosphate + 5-O-(1-Carboxyvinyl)-3-phosphoshikimate (R03460, EC 2.5.1.19). Catalysed by 3-phosphoshikimate 1-carboxyvinyltransferase: aroA (AB0761_11455).
